Glycolysis in an organism or community that the file does not name
Subsystem of GCF_001718795.1 (allons42/eBiota), a genome-scale metabolic model of an organism or community that the file does not name. It holds 3 reactions and 4 genes.
The model file names no subsystems; reactions are grouped by the subsystem or pathway that their identifiers have in BiGG, VMH, KEGG or MetaCyc, so a group may be only a fragment of its pathway.

reaction | equation | compartment | EC | gene rule | PMID
Dehydrogluconokinase | ATP + 2 H+ + 2-Dehydro-D-gluconate => ADP + 6-Phospho-2-dehydro-D-gluconate | cytosol | 2.7.1.13 | WP_059544077.1 | -
Phosphogluconate 2 dehydrogenase | Nicotinamide adenine dinucleotide phosphate - reduced + 6-Phospho-2-dehydro-D-gluconate <=> 6-Phospho-D-gluconate + 2 H+ + Nicotinamide adenine dinucleotide phosphate | cytosol | 1.1.1.43 | WP_069241962.1 | -
GADktpp | Flavin adenine dinucleotide oxidized [cytosol] + D-Gluconate [periplasm] <=> Flavin adenine dinucleotide reduced [cytosol] + 2-Dehydro-D-gluconate [periplasm] | several | 1.1.99.3 | WP_040139670.1 and WP_069242893.1 | -